# Carbon metabolism - Mucilaginibacter ginkgonis
KEGG pathway mgik01200
Organism: Mucilaginibacter ginkgonis (Prokaryotes > Bacteria > Bacteroidota > Mucilaginibacter)
The steps and any description are KEGG's general ones. This genome's genes are matched to them by orthology.
Class: Pathway map

Carbon metabolism is the most basic aspect of life. This map presents an overall view of central carbon metabolism, where the number of carbons is shown for each compound denoted by a circle, excluding a cofactor (CoA, CoM, THF, or THMPT) that is replaced by an asterisk. The map contains carbon utilization pathways of glycolysis (map00010), pentose phosphate pathway (map00030), and citrate cycle (map00020), and six known carbon fixation pathways (map00710 and map00720) as well as some pathways of methane metabolism (map00680). The six carbon fixation pathways are: (1) reductive pentose phosphate cycle (Calvin cycle) in plants and cyanobacteria that perform oxygenic photosynthesis, (2) reductive citrate cycle in photosynthetic green sulfur bacteria and some chemolithoautotrophs, (3) 3-hydroxypropionate bi-cycle in photosynthetic green nonsulfur bacteria, two variants of 4-hydroxybutyrate pathways in Crenarchaeota called (4) hydroxypropionate-hydroxybutyrate cycle and (5) dicarboxylate-hydroxybutyrate cycle, and (6) reductive acetyl-CoA pathway in methanogenic bacteria.

[Pentose phosphate pathway (Pentose phosphate cycle) (module M00004, complete in this genome)]
1) beta-D-Glucose 6-phosphate => D-Glucono-1,5-lactone 6-phosphate. beta-D-Glucose 6-phosphate + NADP+ <=> D-Glucono-1,5-lactone 6-phosphate + NADPH + H+ (R02736, EC 1.1.1.363, 1.1.1.49). Catalysed by glucose-6-phosphate 1-dehydrogenase: zwf (GO620_015630). Alternatively: beta-D-Glucose 6-phosphate + NAD+ <=> D-Glucono-1,5-lactone 6-phosphate + NADH + H+ (R10907, EC 1.1.1.363). Catalysed by glucose-6-phosphate 1-dehydrogenase: zwf.
2) D-Glucono-1,5-lactone 6-phosphate => 6-Phospho-D-gluconate. D-Glucono-1,5-lactone 6-phosphate + H2O <=> 6-Phospho-D-gluconate (R02035, EC 3.1.1.31). Catalysed by 6-phosphogluconolactonase: pgl (GO620_015625); 6-phosphogluconolactonase: GO620_012325.
3) 6-Phospho-D-gluconate => D-Ribulose 5-phosphate. 6-Phospho-D-gluconate + NADP+ <=> D-Ribulose 5-phosphate + CO2 + NADPH + H+ (R01528, EC 1.1.1.44). Catalysed by 6-phosphogluconate dehydrogenase: gnd (GO620_001000), gndA (GO620_015635). Alternatively: 6-Phospho-D-gluconate + NAD+ <=> D-Ribulose 5-phosphate + CO2 + NADH + H+ (R10221, EC 1.1.1.343). Catalysed by 6-phosphogluconate dehydrogenase: gnd, gndA.
4) D-Ribulose 5-phosphate <=> D-Xylulose 5-phosphate (R01529, EC 5.1.3.1). Catalysed by ribulose-phosphate 3-epimerase: GO620_006980.
5) From the product of step 3: D-Ribulose 5-phosphate <=> D-Ribose 5-phosphate. D-Ribose 5-phosphate <=> D-Ribulose 5-phosphate (R01056, EC 5.3.1.6). Catalysed by ribose 5-phosphate isomerase B: rpiB (GO620_011635), GO620_015650.
6) D-Ribose 5-phosphate + D-Xylulose 5-phosphate <=> Sedoheptulose 7-phosphate + D-Glyceraldehyde 3-phosphate. Sedoheptulose 7-phosphate + D-Glyceraldehyde 3-phosphate <=> D-Ribose 5-phosphate + D-Xylulose 5-phosphate (R01641, EC 2.2.1.1). Catalysed by transketolase: tkt (GO620_015655).
7) Sedoheptulose 7-phosphate + D-Glyceraldehyde 3-phosphate <=> D-Erythrose 4-phosphate + D-Fructose 6-phosphate (R08575, EC 2.2.1.2). Catalysed by transaldolase: tal (GO620_007175), tal (GO620_015645).
8) D-Erythrose 4-phosphate + D-Xylulose 5-phosphate <=> D-Fructose 6-phosphate + D-Glyceraldehyde 3-phosphate. D-Fructose 6-phosphate + D-Glyceraldehyde 3-phosphate <=> D-Erythrose 4-phosphate + D-Xylulose 5-phosphate (R01067, EC 2.2.1.1). Catalysed by transketolase: tkt.
9) D-Fructose 6-phosphate <=> alpha-D-Glucose 6-phosphate. alpha-D-Glucose 6-phosphate <=> D-Fructose 6-phosphate (R13199, EC 5.3.1.9). Catalysed by glucose-6-phosphate isomerase: pgi (GO620_015620).
10) alpha-D-Glucose 6-phosphate <=> beta-D-Glucose 6-phosphate (R02739, EC 5.3.1.9). Catalysed by glucose-6-phosphate isomerase: pgi.

[Glycolysis (Embden-Meyerhof pathway), glucose => pyruvate (module M00001, complete in this genome)]
1) alpha-D-Glucose => alpha-D-Glucose 6-phosphate. ATP + alpha-D-Glucose <=> ADP + alpha-D-Glucose 6-phosphate (R01786, EC 2.7.1.2). Catalysed by glucokinase: GO620_016840.
2) alpha-D-Glucose 6-phosphate <=> D-Fructose 6-phosphate. Reaction R13199 (pgi), as in step 9 of module M00004.
3) D-Fructose 6-phosphate => D-Fructose 1,6-bisphosphate. ATP + D-Fructose 6-phosphate <=> ADP + D-Fructose 1,6-bisphosphate (R00756, EC 2.7.1.11). Catalysed by 6-phosphofructokinase 1: pfkA (GO620_002965), pfkA (GO620_014060).
4) D-Fructose 1,6-bisphosphate <=> Glycerone phosphate + D-Glyceraldehyde 3-phosphate (R01068, EC 4.1.2.13). Catalysed by fructose-bisphosphate aldolase, class II: fbaA (GO620_004850); fructose-bisphosphate aldolase, class I: GO620_010945.
5) Glycerone phosphate <=> D-Glyceraldehyde 3-phosphate. D-Glyceraldehyde 3-phosphate <=> Glycerone phosphate (R01015, EC 5.3.1.1). Catalysed by triosephosphate isomerase (TIM): GO620_009205.
6) D-Glyceraldehyde 3-phosphate <=> 3-Phospho-D-glyceroyl phosphate. D-Glyceraldehyde 3-phosphate + Orthophosphate + NAD+ <=> 3-Phospho-D-glyceroyl phosphate + NADH + H+ (R01061, EC 1.2.1.12). Catalysed by glyceraldehyde 3-phosphate dehydrogenase (phosphorylating): gap (GO620_002955), gap (GO620_015170).
7) 3-Phospho-D-glyceroyl phosphate <=> 3-Phospho-D-glycerate. ATP + 3-Phospho-D-glycerate <=> ADP + 3-Phospho-D-glyceroyl phosphate (R01512, EC 2.7.2.3). Catalysed by phosphoglycerate kinase: GO620_015180.
8) 3-Phospho-D-glycerate <=> 2-Phospho-D-glycerate. 2-Phospho-D-glycerate <=> 3-Phospho-D-glycerate (R01518, EC 5.4.2.11, 5.4.2.12). Catalysed by 2,3-bisphosphoglycerate-dependent phosphoglycerate mutase: gpmA (GO620_005455); 2,3-bisphosphoglycerate-independent phosphoglycerate mutase: GO620_009655.
9) 2-Phospho-D-glycerate <=> Phosphoenolpyruvate. 2-Phospho-D-glycerate <=> Phosphoenolpyruvate + H2O (R00658, EC 4.2.1.11). Catalysed by enolase 1/2/3: eno (GO620_007855).
10) Phosphoenolpyruvate => Pyruvate. ATP + Pyruvate <=> ADP + Phosphoenolpyruvate (R00200, EC 2.7.1.40). Catalysed by pyruvate kinase: pyk (GO620_011780).

[Citrate cycle (TCA cycle, Krebs cycle) (module M00009, complete in this genome)]
1) Acetyl-CoA + Oxaloacetate <=> Citrate. Citrate + CoA <=> Acetyl-CoA + H2O + Oxaloacetate (R00351, EC 2.3.3.1). Catalysed by citrate synthase: GO620_009095.
2) Citrate => Isocitrate. Citrate <=> cis-Aconitate + H2O (R01325, EC 4.2.1.3). Catalysed by aconitate hydratase: GO620_014320. Then: Isocitrate <=> cis-Aconitate + H2O (R01900, EC 4.2.1.3). Catalysed by aconitate hydratase: GO620_014320. Alternatively: Citrate <=> Isocitrate (R01324, EC 4.2.1.3). Catalysed by aconitate hydratase: GO620_014320.
3) Isocitrate => 2-Oxoglutarate. Isocitrate + NADP+ <=> Oxalosuccinate + NADPH + H+ (R01899, EC 1.1.1.42). Catalysed by isocitrate dehydrogenase: GO620_010440. Then: Oxalosuccinate <=> 2-Oxoglutarate + CO2 (R00268, EC 1.1.1.42). Catalysed by isocitrate dehydrogenase: GO620_010440. Alternatively: Isocitrate + NADP+ <=> 2-Oxoglutarate + CO2 + NADPH + H+ (R00267, EC 1.1.1.42). Catalysed by isocitrate dehydrogenase: GO620_010440.
4) 2-Oxoglutarate + Enzyme N6-(lipoyl)lysine => [Dihydrolipoyllysine-residue succinyltransferase] S-succinyldihydrolipoyllysine. 2-Oxoglutarate + Thiamin diphosphate <=> 3-Carboxy-1-hydroxypropyl-ThPP + CO2 (R00621, EC 1.2.4.2). Catalysed by 2-oxoglutarate dehydrogenase E1 component: GO620_009035. Then: 3-Carboxy-1-hydroxypropyl-ThPP + Enzyme N6-(lipoyl)lysine <=> [Dihydrolipoyllysine-residue succinyltransferase] S-succinyldihydrolipoyllysine + Thiamin diphosphate (R03316, EC 1.2.4.2). Catalysed by 2-oxoglutarate dehydrogenase E1 component: GO620_009035. Alternatively: 2-Oxoglutarate + Enzyme N6-(lipoyl)lysine <=> [Dihydrolipoyllysine-residue succinyltransferase] S-succinyldihydrolipoyllysine + CO2 (R01700, EC 1.2.4.2). Catalysed by 2-oxoglutarate dehydrogenase E1 component: GO620_009035.
5) [Dihydrolipoyllysine-residue succinyltransferase] S-succinyldihydrolipoyllysine => Succinyl-CoA + Enzyme N6-(dihydrolipoyl)lysine. Succinyl-CoA + Enzyme N6-(dihydrolipoyl)lysine <=> CoA + [Dihydrolipoyllysine-residue succinyltransferase] S-succinyldihydrolipoyllysine (R02570, EC 2.3.1.61). Catalysed by 2-oxoglutarate dehydrogenase E2 component (dihydrolipoamide succinyltransferase): GO620_006905, odhB (GO620_009030).
6) Enzyme N6-(dihydrolipoyl)lysine => Enzyme N6-(lipoyl)lysine. Enzyme N6-(dihydrolipoyl)lysine + NAD+ <=> Enzyme N6-(lipoyl)lysine + NADH + H+ (R07618, EC 1.8.1.4). Catalysed by dihydrolipoyl dehydrogenase: lpdA (GO620_005875), lpdA (GO620_011010).
7) Succinyl-CoA <=> Succinate. ATP + Succinate + CoA <=> ADP + Orthophosphate + Succinyl-CoA (R00405, EC 6.2.1.5). Catalysed by succinyl-CoA synthetase alpha subunit: sucD (GO620_003370); succinyl-CoA synthetase beta subunit: sucC (GO620_005810).
8) Succinate <=> Fumarate. Quinone + Succinate <=> Hydroquinone + Fumarate (R02164, EC 1.3.5.1). Catalysed by succinate dehydrogenase flavoprotein subunit: GO620_016780; succinate dehydrogenase iron-sulfur subunit: GO620_016785; succinate dehydrogenase cytochrome b subunit: GO620_016775.
9) Fumarate <=> (S)-Malate. (S)-Malate <=> Fumarate + H2O (R01082, EC 4.2.1.2). Catalysed by fumarate hydratase, class II: fumC (GO620_016450).
10) (S)-Malate => Oxaloacetate. (S)-Malate + Quinone <=> Oxaloacetate + Hydroquinone (R00361, EC 1.1.5.4). Catalysed by malate dehydrogenase (quinone): GO620_005480.

[Glycine cleavage system (module M00621, complete in this genome)]
1) Glycine + Lipoylprotein <=> [Protein]-S8-aminomethyldihydrolipoyllysine + CO2 (R03425, EC 1.4.4.2). Catalysed by glycine cleavage system P protein (glycine dehydrogenase): gcvP (GO620_014170).
2) [Protein]-S8-aminomethyldihydrolipoyllysine + Tetrahydrofolate <=> Dihydrolipoylprotein + 5,10-Methylenetetrahydrofolate + Ammonia (R04125, EC 2.1.2.10). Catalysed by glycine cleavage system T protein (aminomethyltransferase): gcvT (GO620_014680).
3) Dihydrolipoylprotein => Lipoylprotein. Dihydrolipoylprotein + NAD+ <=> Lipoylprotein + NADH + H+ (R03815, EC 1.8.1.4). Catalysed by dihydrolipoyl dehydrogenase: lpdA.
4) From the substrate of step 2: Glycine + Tetrahydrofolate => Ammonia + 5,10-Methylenetetrahydrofolate. Glycine + Tetrahydrofolate + NAD+ <=> 5,10-Methylenetetrahydrofolate + Ammonia + CO2 + NADH + H+ (R01221, EC 1.4.1.27). Catalysed by glycine cleavage system P protein (glycine dehydrogenase): gcvP; dihydrolipoyl dehydrogenase: lpdA; glycine cleavage system T protein (aminomethyltransferase): gcvT; glycine cleavage system H protein: gcvH (GO620_012095).

[Semi-phosphorylative Entner-Doudoroff pathway, gluconate => glycerate-3P (module M00308, partly present)]
1) D-Gluconic acid => 2-Dehydro-3-deoxy-D-gluconate. Reaction R01538. No gene is listed for this step.
2) 2-Dehydro-3-deoxy-D-gluconate => 2-Dehydro-3-deoxy-6-phospho-D-gluconate. ATP + 2-Dehydro-3-deoxy-D-gluconate <=> ADP + 2-Dehydro-3-deoxy-6-phospho-D-gluconate (R01541, EC 2.7.1.45). Catalysed by 2-dehydro-3-deoxygluconokinase: GO620_003000.
3) 2-Dehydro-3-deoxy-6-phospho-D-gluconate <=> D-Glyceraldehyde 3-phosphate + Pyruvate (R05605, EC 4.1.2.14). Catalysed by 2-dehydro-3-deoxyphosphogluconate aldolase / (4S)-4-hydroxy-2-oxoglutarate aldolase: GO620_002995.
4) D-Glyceraldehyde 3-phosphate <=> 3-Phospho-D-glyceroyl phosphate. Reaction R01061 (gap), as in step 6 of module M00001.
5) 3-Phospho-D-glyceroyl phosphate <=> 3-Phospho-D-glycerate. Reaction R01512 (GO620_015180), as in step 7 of module M00001.

[Propanoyl-CoA metabolism, propanoyl-CoA => succinyl-CoA (module M00741, partly present)]
1) Propanoyl-CoA => (S)-Methylmalonyl-CoA. ATP + Propanoyl-CoA + HCO3- <=> ADP + Orthophosphate + (S)-Methylmalonyl-CoA (R01859, EC 6.4.1.3). Catalysed by propionyl-CoA carboxylase beta subunit: GO620_002915.
2) (S)-Methylmalonyl-CoA => (R)-Methylmalonyl-CoA. (R)-Methylmalonyl-CoA <=> (S)-Methylmalonyl-CoA (R02765, EC 5.1.99.1). Catalysed by methylmalonyl-CoA/ethylmalonyl-CoA epimerase: mce (GO620_009190).
3) (R)-Methylmalonyl-CoA <=> Succinyl-CoA (R00833, EC 5.4.99.2). Catalysed by methylmalonyl-CoA mutase, N-terminal domain: GO620_010340; methylmalonyl-CoA mutase, C-terminal domain: GO620_016545.

[Serine biosynthesis, glycerate-3P => serine (module M00020, partly present)]
1) 3-Phospho-D-glycerate => 3-Phosphonooxypyruvate. 3-Phospho-D-glycerate + NAD+ <=> 3-Phosphonooxypyruvate + NADH + H+ (R01513, EC 1.1.1.95). Catalysed by D-3-phosphoglycerate dehydrogenase / 2-oxoglutarate reductase: GO620_006970, GO620_011250, GO620_011885.
2) 3-Phosphonooxypyruvate => O-Phospho-L-serine. O-Phospho-L-serine + 2-Oxoglutarate <=> 3-Phosphonooxypyruvate + L-Glutamate (R04173, EC 2.6.1.52). Catalysed by phosphoserine aminotransferase: serC (GO620_006975).
3) O-Phospho-L-serine => L-Serine. Reaction R00582. No gene is listed for this step.

[C4-dicarboxylic acid cycle, NADP - malic enzyme type (module M00172, partly present)]
1) Phosphoenolpyruvate => Oxaloacetate. Orthophosphate + Oxaloacetate <=> H2O + Phosphoenolpyruvate + CO2 (R00345, EC 4.1.1.31). Catalysed by phosphoenolpyruvate carboxylase: GO620_006530.
2) Oxaloacetate <=> (S)-Malate. Reaction R00343. No gene is listed for this step.
3) (S)-Malate <=> Pyruvate + CO2. (S)-Malate + NADP+ <=> Pyruvate + CO2 + NADPH + H+ (R00216, EC 1.1.1.40). Catalysed by malate dehydrogenase (oxaloacetate-decarboxylating)(NADP+): GO620_011415.
4) Pyruvate => Phosphoenolpyruvate. Reaction R00206. No gene is listed for this step.

[Further reactions]
- Acetyl-CoA => Malonyl-CoA. ATP + Acetyl-CoA + HCO3- <=> ADP + Orthophosphate + Malonyl-CoA (R00742, EC 6.4.1.2). Catalysed by acetyl-CoA carboxylase, biotin carboxylase subunit: accC (GO620_004055), accC (GO620_011645); acetyl-CoA carboxylase carboxyl transferase subunit alpha: GO620_000775; acetyl-CoA carboxylase carboxyl transferase subunit beta: GO620_004845; acetyl-CoA carboxylase biotin carboxyl carrier protein: accB (GO620_011650).
- Crotonoyl-CoA <=> (S)-3-Hydroxybutanoyl-CoA. (S)-3-Hydroxybutanoyl-CoA <=> Crotonoyl-CoA + H2O (R03026, EC 4.2.1.150). Catalysed by short-chain-enoyl-CoA hydratase: GO620_016540.
- Acetoacetyl-CoA <=> Acetyl-CoA. 2 Acetyl-CoA <=> CoA + Acetoacetyl-CoA (R00238, EC 2.3.1.9). Catalysed by acetyl-CoA C-acetyltransferase: GO620_005065.
- (2S)-Ethylmalonyl-CoA <=> (2R)-Ethylmalonyl-CoA (R09979, EC 5.1.99.1). Catalysed by methylmalonyl-CoA/ethylmalonyl-CoA epimerase: mce.
- D-Erythrose 4-phosphate + Glycerone phosphate => Sedoheptulose 1,7-bisphosphate. Sedoheptulose 1,7-bisphosphate <=> Glycerone phosphate + D-Erythrose 4-phosphate (R01829, EC 4.1.2.13). Catalysed by fructose-bisphosphate aldolase, class II: fbaA; fructose-bisphosphate aldolase, class I: GO620_010945.
- Hydrogen peroxide => Oxygen. 2 Hydrogen peroxide <=> Oxygen + 2 H2O (R00009, EC 1.11.1.6). Catalysed by catalase: GO620_007500.
- Glycine => L-Serine. 5,10-Methylenetetrahydrofolate + Glycine + H2O <=> Tetrahydrofolate + L-Serine (R00945, EC 2.1.2.1). Catalysed by glycine hydroxymethyltransferase: GO620_011495.
- Coenzyme M 7-mercaptoheptanoylthreonine-phosphate heterodisulfide => Coenzyme B + Coenzyme M. Coenzyme M 7-mercaptoheptanoylthreonine-phosphate heterodisulfide + Dihydromethanophenazine <=> Coenzyme B + Coenzyme M + Methanophenazine (R04540, EC 1.8.98.1). Catalysed by heterodisulfide reductase subunit D: GO620_015985.
- Acetate => Acetyl-CoA. ATP + Acetate + CoA <=> AMP + Diphosphate + Acetyl-CoA (R00235, EC 6.2.1.1). Catalysed by acetyl-CoA synthetase: acs (GO620_010995).
- 10-Formyltetrahydrofolate => 5,10-Methenyltetrahydrofolate. 5,10-Methenyltetrahydrofolate + H2O <=> 10-Formyltetrahydrofolate + H+ (R01655, EC 3.5.4.9). Catalysed by methylenetetrahydrofolate dehydrogenase (NADP+) / methenyltetrahydrofolate cyclohydrolase: GO620_008000.
- 5,10-Methenyltetrahydrofolate => 5,10-Methylenetetrahydrofolate. 5,10-Methylenetetrahydrofolate + NADP+ <=> 5,10-Methenyltetrahydrofolate + NADPH (R01220, EC 1.5.1.5). Catalysed by methylenetetrahydrofolate dehydrogenase (NADP+) / methenyltetrahydrofolate cyclohydrolase: GO620_008000.
- 5,10-Methylenetetrahydrofolate => 5-Methyltetrahydrofolate. 5-Methyltetrahydrofolate + NAD+ <=> 5,10-Methylenetetrahydrofolate + NADH + H+ (R07168, EC 1.5.1.54). Catalysed by methylenetetrahydrofolate reductase (NADH): metF (GO620_012670).
- D-Ribose 5-phosphate <=> 5-Phospho-alpha-D-ribose 1-diphosphate. ATP + D-Ribose 5-phosphate <=> AMP + 5-Phospho-alpha-D-ribose 1-diphosphate (R01049, EC 2.7.6.1). Catalysed by ribose-phosphate pyrophosphokinase: GO620_010580.
- 2-Oxoglutarate <=> L-Glutamate. L-Glutamate + NADP+ + H2O <=> 2-Oxoglutarate + Ammonia + NADPH + H+ (R00248, EC 1.4.1.3). Catalysed by glutamate dehydrogenase (NAD(P)+): GO620_009350.
- (Z)-But-2-ene-1,2,3-tricarboxylate <=> (2S,3R)-3-Hydroxybutane-1,2,3-tricarboxylate. (2S,3R)-3-Hydroxybutane-1,2,3-tricarboxylate <=> (Z)-But-2-ene-1,2,3-tricarboxylate + H2O (R04425, EC 4.2.1.99). Catalysed by aconitate hydratase A / 2-methylisocitrate dehydratase: GO620_014320.
- Pyruvate => Acetyl-CoA. Pyruvate + CoA + NAD+ <=> Acetyl-CoA + CO2 + NADH + H+ (R00209, EC 1.2.1.104). Catalysed by pyruvate dehydrogenase E1 component subunit alpha: pdhA (GO620_015515); pyruvate dehydrogenase E1 component subunit beta: GO620_013570; dihydrolipoyl dehydrogenase: lpdA; pyruvate dehydrogenase E2 component (dihydrolipoyllysine-residue acetyltransferase): GO620_015520.
- (S)-3-Hydroxybutanoyl-CoA <=> Acetoacetyl-CoA. (S)-3-Hydroxybutanoyl-CoA + NADP+ <=> Acetoacetyl-CoA + NADPH + H+ (R01976, EC 1.1.1.157). Catalysed by 3-hydroxybutyryl-CoA dehydrogenase: GO620_002785.
- 2-Oxoglutarate => Succinyl-CoA. 2-Oxoglutarate + CoA + NAD+ <=> Succinyl-CoA + CO2 + NADH + H+ (R08549, EC 1.2.1.105). Catalysed by 2-oxoglutarate dehydrogenase E1 component: GO620_009035; dihydrolipoyl dehydrogenase: lpdA; 2-oxoglutarate dehydrogenase E2 component (dihydrolipoamide succinyltransferase): GO620_006905, odhB.
- alpha-D-Glucose 6-phosphate <=> beta-D-Fructose 6-phosphate (R02740, EC 5.3.1.9). Catalysed by glucose-6-phosphate isomerase: pgi.
- L-Serine => Ammonia + Pyruvate. L-Serine <=> Pyruvate + Ammonia (R00220, EC 4.3.1.17, 4.3.1.19). Catalysed by L-serine dehydratase: GO620_011335; threonine dehydratase: ilvA (GO620_013120).
- Formaldehyde => Formate. S-(Hydroxymethyl)glutathione + NAD+ <=> S-Formylglutathione + NADH + H+ (R06983, EC 1.1.1.284). Catalysed by S-(hydroxymethyl)glutathione dehydrogenase / alcohol dehydrogenase: GO620_014820.
- Links beta-D-Glucose and D-Glucono-1,5-lactone. beta-D-Glucose + NAD+ <=> D-Glucono-1,5-lactone + NADH + H+ (R01520, EC 1.1.1.47). Catalysed by glucose 1-dehydrogenase: GO620_006855.
- Links beta-D-Glucose and D-Glucono-1,5-lactone. beta-D-Glucose + NADP+ <=> D-Glucono-1,5-lactone + NADPH + H+ (R01521, EC 1.1.1.47). Catalysed by glucose 1-dehydrogenase: GO620_006855.

[Modules complete in this genome]
- Citrate cycle, first carbon oxidation, oxaloacetate => 2-oxoglutarate (M00010)
- Citrate cycle, second carbon oxidation, 2-oxoglutarate => oxaloacetate (M00011)
- Glycolysis, core module involving three-carbon compounds (M00002)
- Pentose phosphate pathway (Pentose phosphate cycle) (M00004)
- PRPP biosynthesis, ribose-5P => PRPP (M00005)
- Pentose phosphate pathway, oxidative phase, glucose-6P => ribulose-5P (M00006)
- Glycolysis (Embden-Meyerhof pathway), glucose => pyruvate (M00001)
- Pentose phosphate pathway, non-oxidative phase, fructose-6P => ribose-5P (M00007)
- Citrate cycle (TCA cycle, Krebs cycle) (M00009)
- Glycine cleavage system (M00621)
- Pyruvate oxidation, pyruvate => acetyl-CoA (M00307)
